# Metabolic pathways - Methylophaga frappieri (part 2 of 6)
KEGG pathway mec01100
Organism: Methylophaga frappieri (Prokaryotes > Bacteria > other Gammaproteobacteria > Methylophaga)
The steps and any description are KEGG's general ones. This genome's genes are matched to them by orthology.
Only part of this genome's gene assignments is listed here.

[Ubiquinone biosynthesis, prokaryotes, chorismate (+ polyprenyl-PP) => ubiquinol (module M00117, complete in this genome)]
(3) 4-Hydroxy-3-polyprenylbenzoate <=> 2-Polyprenylphenol. 2-Polyprenylphenol + CO2 <=> 4-Hydroxy-3-polyprenylbenzoate (R04985, EC 4.1.1.98). Catalysed by 4-hydroxy-3-polyprenylbenzoate decarboxylase: Q7C_1470; flavin prenyltransferase: Q7C_2371.
(4) 2-Polyprenylphenol <=> 2-Polyprenyl-6-hydroxyphenol. 2-Polyprenylphenol + NADPH + H+ + Oxygen <=> 2-Polyprenyl-6-hydroxyphenol + NADP+ + H2O (R08768, EC 1.14.13.240). Catalysed by 2-polyprenylphenol 6-hydroxylase: Q7C_1237.
(5) 2-Polyprenyl-6-hydroxyphenol <=> 2-Polyprenyl-6-methoxyphenol. 2-Polyprenyl-6-hydroxyphenol + S-Adenosyl-L-methionine <=> 2-Polyprenyl-6-methoxyphenol + S-Adenosyl-L-homocysteine (R08769, EC 2.1.1.222). Catalysed by 2-polyprenyl-6-hydroxyphenyl methylase / 3-demethylubiquinone-9 3-methyltransferase: Q7C_985.
(6) 2-Polyprenyl-6-methoxyphenol <=> 2-Methoxy-6-all-trans-polyprenyl-1,4-benzoquinol. 2-Polyprenyl-6-methoxyphenol + Oxygen <=> 2-Methoxy-6-all-trans-polyprenyl-1,4-benzoquinol + H2O (R12658, EC 1.14.13.-). Catalysed by 2-octaprenyl-6-methoxyphenol hydroxylase: Q7C_1236.
(7) 2-Methoxy-6-all-trans-polyprenyl-1,4-benzoquinol <=> 5-Methoxy-2-methyl-3-(all-trans-polyprenyl)benzene-1,4-diol. S-Adenosyl-L-methionine + 2-Methoxy-6-all-trans-polyprenyl-1,4-benzoquinol <=> S-Adenosyl-L-homocysteine + 5-Methoxy-2-methyl-3-(all-trans-polyprenyl)benzene-1,4-diol (R09737, EC 2.1.1.201). Catalysed by demethylmenaquinone methyltransferase / 2-methoxy-6-polyprenyl-1,4-benzoquinol methylase: Q7C_2375.
(8) 5-Methoxy-2-methyl-3-(all-trans-polyprenyl)benzene-1,4-diol <=> 3-Demethylubiquinol. 5-Methoxy-2-methyl-3-(all-trans-polyprenyl)benzene-1,4-diol + Reduced acceptor + Oxygen <=> 3-Demethylubiquinol + Acceptor + H2O (R12067, EC 1.14.99.60). Catalysed by 3-demethoxyubiquinol 3-hydroxylase: Q7C_1021.
(9) 3-Demethylubiquinol <=> Ubiquinol. S-Adenosyl-L-methionine + 3-Demethylubiquinol <=> S-Adenosyl-L-homocysteine + Ubiquinol (R12657, EC 2.1.1.64). Catalysed by 2-polyprenyl-6-hydroxyphenyl methylase / 3-demethylubiquinone-9 3-methyltransferase: Q7C_985.

[Deoxyribonucleotide biosynthesis, ADP/GDP/CDP/UDP => dATP/dGTP/dCTP/dUTP (module M00053, complete in this genome)]
(1) ADP <=> dADP. dADP + Thioredoxin disulfide + H2O <=> Thioredoxin + ADP (R02017, EC 1.17.4.1). Catalysed by ribonucleoside-diphosphate reductase alpha chain: Q7C_2622; ribonucleoside-diphosphate reductase beta chain: Q7C_2621.
(2) dADP <=> dATP. ATP + dADP <=> ADP + dATP (R01137, EC 2.7.4.6). Catalysed by nucleoside-diphosphate kinase: Q7C_1011.
(3) New starting compound: GDP <=> dGDP. dGDP + Thioredoxin disulfide + H2O <=> GDP + Thioredoxin (R02019, EC 1.17.4.1). Catalysed by ribonucleoside-diphosphate reductase alpha chain: Q7C_2622; ribonucleoside-diphosphate reductase beta chain: Q7C_2621.
(4) dGDP <=> dGTP. ATP + dGDP <=> ADP + dGTP (R01857, EC 2.7.4.6). Catalysed by nucleoside-diphosphate kinase: Q7C_1011.
(5) New starting compound: CDP <=> dCDP. dCDP + Thioredoxin disulfide + H2O <=> Thioredoxin + CDP (R02024, EC 1.17.4.1). Catalysed by ribonucleoside-diphosphate reductase alpha chain: Q7C_2622; ribonucleoside-diphosphate reductase beta chain: Q7C_2621.
(6) dCDP <=> dCTP. ATP + dCDP <=> ADP + dCTP (R02326, EC 2.7.4.6). Catalysed by nucleoside-diphosphate kinase: Q7C_1011.
(7) New starting compound: UDP <=> dUDP. dUDP + Thioredoxin disulfide + H2O <=> Thioredoxin + UDP (R02018, EC 1.17.4.1). Catalysed by ribonucleoside-diphosphate reductase alpha chain: Q7C_2622; ribonucleoside-diphosphate reductase beta chain: Q7C_2621.
(8) dUDP <=> dUTP. ATP + dUDP <=> ADP + dUTP (R02331, EC 2.7.4.6). Catalysed by nucleoside-diphosphate kinase: Q7C_1011.

[Siroheme biosynthesis, glutamyl-tRNA => siroheme (module M00846, complete in this genome)]
(1) L-Glutamyl-tRNA(Glu) <=> (S)-4-Amino-5-oxopentanoate. Reaction R04109 (Q7C_2095), as in step 2 of module M00121.
(2) (S)-4-Amino-5-oxopentanoate <=> 5-Aminolevulinate. Reaction R02272 (Q7C_1393), as in step 3 of module M00121.
(3) 5-Aminolevulinate <=> Porphobilinogen. Reaction R00036 (Q7C_1224), as in step 4 of module M00121.
(4) Porphobilinogen <=> Hydroxymethylbilane. Reaction R00084 (Q7C_1860), as in step 5 of module M00121.
(5) Hydroxymethylbilane <=> Uroporphyrinogen III. Reaction R03165 (Q7C_1859), as in step 6 of module M00121.
(6) Uroporphyrinogen III <=> Precorrin 2. 2 S-Adenosyl-L-methionine + Uroporphyrinogen III <=> 2 S-Adenosyl-L-homocysteine + Precorrin 2 (R03194, EC 2.1.1.107). Catalysed by uroporphyrin-III C-methyltransferase / precorrin-2 dehydrogenase / sirohydrochlorin ferrochelatase: Q7C_283; uroporphyrin-III C-methyltransferase: Q7C_1858.
(7) Precorrin 2 <=> Sirohydrochlorin. Precorrin 2 + NAD+ <=> Sirohydrochlorin + NADH + H+ (R03947, EC 1.3.1.76). Catalysed by uroporphyrin-III C-methyltransferase / precorrin-2 dehydrogenase / sirohydrochlorin ferrochelatase: Q7C_283.
(8) Sirohydrochlorin <=> Siroheme. Siroheme + 2 H+ <=> Fe2+ + Sirohydrochlorin (R02864, EC 4.99.1.4). Catalysed by uroporphyrin-III C-methyltransferase / precorrin-2 dehydrogenase / sirohydrochlorin ferrochelatase: Q7C_283.

[PreQ1 biosynthesis, GTP => 7-Aminomethyl-7-deazaguanine (module M00988, complete in this genome)]
(1) GTP <=> Formamidopyrimidine nucleoside triphosphate. GTP + H2O <=> Formamidopyrimidine nucleoside triphosphate (R00428, EC 3.5.4.16). Catalysed by GTP cyclohydrolase IB: Q7C_680.
(2) Formamidopyrimidine nucleoside triphosphate <=> 2,5-Diaminopyrimidine nucleoside triphosphate. Formamidopyrimidine nucleoside triphosphate + H2O <=> 2,5-Diaminopyrimidine nucleoside triphosphate + Formate (R05046, EC 3.5.4.16). Catalysed by GTP cyclohydrolase IB: Q7C_680.
(3) 2,5-Diaminopyrimidine nucleoside triphosphate <=> 2,5-Diamino-6-(5'-triphosphoryl-3',4'-trihydroxy-2'-oxopentyl)-amino-4-oxopyrimidine (R05048, EC 3.5.4.16). Catalysed by GTP cyclohydrolase IB: Q7C_680.
(4) 2,5-Diamino-6-(5'-triphosphoryl-3',4'-trihydroxy-2'-oxopentyl)-amino-4-oxopyrimidine <=> 7,8-Dihydroneopterin 3'-triphosphate. 7,8-Dihydroneopterin 3'-triphosphate + H2O <=> 2,5-Diamino-6-(5'-triphosphoryl-3',4'-trihydroxy-2'-oxopentyl)-amino-4-oxopyrimidine (R04639, EC 3.5.4.16). Catalysed by GTP cyclohydrolase IB: Q7C_680.
(5) 7,8-Dihydroneopterin 3'-triphosphate <=> 6-Carboxy-5,6,7,8-tetrahydropterin. 7,8-Dihydroneopterin 3'-triphosphate + H2O <=> 6-Carboxy-5,6,7,8-tetrahydropterin + Acetaldehyde + Triphosphate (R09959, EC 4.1.2.50). Catalysed by 6-pyruvoyltetrahydropterin/6-carboxytetrahydropterin synthase: Q7C_679.
(6) 6-Carboxy-5,6,7,8-tetrahydropterin <=> 7-Carboxy-7-carbaguanine. 6-Carboxy-5,6,7,8-tetrahydropterin <=> 7-Carboxy-7-carbaguanine + Ammonia (R10002, EC 4.3.99.3). Catalysed by 7-carboxy-7-deazaguanine synthase: Q7C_1725.
(7) 7-Carboxy-7-carbaguanine <=> 7-Cyano-7-carbaguanine. 2 ATP + Ammonia + 7-Carboxy-7-carbaguanine <=> 2 AMP + 2 Diphosphate + 7-Cyano-7-carbaguanine (R09978, EC 6.3.4.20). Catalysed by 7-cyano-7-deazaguanine synthase: Q7C_1724.
(8) 7-Cyano-7-carbaguanine <=> 7-Aminomethyl-7-carbaguanine. 7-Aminomethyl-7-carbaguanine + 2 NADP+ <=> 7-Cyano-7-carbaguanine + 2 NADPH + 2 H+ (R07605, EC 1.7.1.13). Catalysed by 7-cyano-7-deazaguanine reductase: Q7C_43.

[Shikimate pathway, phosphoenolpyruvate + erythrose-4P => chorismate (module M00022, complete in this genome)]
(1) Phosphoenolpyruvate + D-Erythrose 4-phosphate <=> 2-Dehydro-3-deoxy-D-arabino-heptonate 7-phosphate. Phosphoenolpyruvate + D-Erythrose 4-phosphate + H2O <=> 2-Dehydro-3-deoxy-D-arabino-heptonate 7-phosphate + Orthophosphate (R01826, EC 2.5.1.54). Catalysed by 3-deoxy-7-phosphoheptulonate synthase: Q7C_1102.
(2) 2-Dehydro-3-deoxy-D-arabino-heptonate 7-phosphate <=> 3-Dehydroquinate. 2-Dehydro-3-deoxy-D-arabino-heptonate 7-phosphate <=> 3-Dehydroquinate + Orthophosphate (R03083, EC 4.2.3.4). Catalysed by 3-dehydroquinate synthase: Q7C_1783.
(3) 3-Dehydroquinate <=> 3-Dehydroshikimate. 3-Dehydroquinate <=> 3-Dehydroshikimate + H2O (R03084, EC 4.2.1.10). Catalysed by 3-dehydroquinate dehydratase II: Q7C_1820.
(4) 3-Dehydroshikimate <=> Shikimate. Shikimate + NADP+ <=> 3-Dehydroshikimate + NADPH + H+ (R02413, EC 1.1.1.25). Catalysed by shikimate dehydrogenase: Q7C_1225.
(5) Shikimate <=> Shikimate 3-phosphate. ATP + Shikimate <=> ADP + Shikimate 3-phosphate (R02412, EC 2.7.1.71). Catalysed by shikimate kinase: Q7C_1784.
(6) Shikimate 3-phosphate <=> 5-O-(1-Carboxyvinyl)-3-phosphoshikimate. Phosphoenolpyruvate + Shikimate 3-phosphate <=> Orthophosphate + 5-O-(1-Carboxyvinyl)-3-phosphoshikimate (R03460, EC 2.5.1.19). Catalysed by 3-phosphoshikimate 1-carboxyvinyltransferase: Q7C_464.
(7) 5-O-(1-Carboxyvinyl)-3-phosphoshikimate <=> Chorismate. 5-O-(1-Carboxyvinyl)-3-phosphoshikimate <=> Chorismate + Orthophosphate (R01714, EC 4.2.3.5). Catalysed by chorismate synthase: Q7C_1703.

[Citrate cycle, first carbon oxidation, oxaloacetate => 2-oxoglutarate (module M00010, complete in this genome)]
(1) Oxaloacetate + Acetyl-CoA <=> Citrate. Citrate + CoA <=> Acetyl-CoA + H2O + Oxaloacetate (R00351, EC 2.3.3.1, 2.3.3.5). Catalysed by citrate synthase: Q7C_1162.
(2) Citrate <=> Isocitrate. Citrate <=> cis-Aconitate + H2O (R01325, EC 4.2.1.3). Catalysed by aconitate hydratase 2 / 2-methylisocitrate dehydratase: Q7C_109. Then: Isocitrate <=> cis-Aconitate + H2O (R01900, EC 4.2.1.3). Catalysed by aconitate hydratase 2 / 2-methylisocitrate dehydratase: Q7C_109. Alternatively: Citrate <=> Isocitrate (R01324, EC 4.2.1.3). Catalysed by aconitate hydratase 2 / 2-methylisocitrate dehydratase: Q7C_109.
(3) Isocitrate <=> 2-Oxoglutarate. Isocitrate + NADP+ <=> Oxalosuccinate + NADPH + H+ (R01899, EC 1.1.1.42). Catalysed by isocitrate dehydrogenase: Q7C_103. Then: Oxalosuccinate <=> 2-Oxoglutarate + CO2 (R00268, EC 1.1.1.42). Catalysed by isocitrate dehydrogenase: Q7C_103. Alternatively: Isocitrate + NADP+ <=> 2-Oxoglutarate + CO2 + NADPH + H+ (R00267, EC 1.1.1.42). Catalysed by isocitrate dehydrogenase: Q7C_103.

[UDP-MurNAc biosynthesis, Fru-6P => UDP-MurNAc (module M00995, complete in this genome)]
(1) D-Fructose 6-phosphate <=> D-Glucosamine 6-phosphate. L-Glutamine + D-Fructose 6-phosphate <=> L-Glutamate + D-Glucosamine 6-phosphate (R00768, EC 2.6.1.16). Catalysed by glutamine---fructose-6-phosphate transaminase (isomerizing): Q7C_744.
(2) D-Glucosamine 6-phosphate <=> alpha-D-Glucosamine 1-phosphate. alpha-D-Glucosamine 1-phosphate <=> D-Glucosamine 6-phosphate (R02060, EC 5.4.2.10). Catalysed by phosphoglucosamine mutase: Q7C_1216.
(3) alpha-D-Glucosamine 1-phosphate <=> N-Acetyl-alpha-D-glucosamine 1-phosphate. Acetyl-CoA + alpha-D-Glucosamine 1-phosphate <=> CoA + N-Acetyl-alpha-D-glucosamine 1-phosphate (R05332, EC 2.3.1.157). Catalysed by bifunctional UDP-N-acetylglucosamine pyrophosphorylase / glucosamine-1-phosphate N-acetyltransferase: Q7C_1909.
(4) N-Acetyl-alpha-D-glucosamine 1-phosphate <=> UDP-N-acetyl-alpha-D-glucosamine. UTP + N-Acetyl-alpha-D-glucosamine 1-phosphate <=> Diphosphate + UDP-N-acetyl-alpha-D-glucosamine (R00416, EC 2.7.7.23). Catalysed by bifunctional UDP-N-acetylglucosamine pyrophosphorylase / glucosamine-1-phosphate N-acetyltransferase: Q7C_1909.
(5) UDP-N-acetyl-alpha-D-glucosamine <=> UDP-N-acetyl-3-(1-carboxyvinyl)-D-glucosamine. Phosphoenolpyruvate + UDP-N-acetyl-alpha-D-glucosamine <=> UDP-N-acetyl-3-(1-carboxyvinyl)-D-glucosamine + Orthophosphate (R00660, EC 2.5.1.7). Catalysed by UDP-N-acetylglucosamine 1-carboxyvinyltransferase: Q7C_1640.
(6) UDP-N-acetyl-3-(1-carboxyvinyl)-D-glucosamine <=> UDP-N-acetylmuramate. UDP-N-acetylmuramate + NAD+ <=> UDP-N-acetyl-3-(1-carboxyvinyl)-D-glucosamine + NADH + H+ (R03191, EC 1.3.1.98). Catalysed by UDP-N-acetylmuramate dehydrogenase: Q7C_867. Alternatively: UDP-N-acetylmuramate + NADP+ <=> UDP-N-acetyl-3-(1-carboxyvinyl)-D-glucosamine + NADPH + H+ (R03192, EC 1.3.1.98). Catalysed by UDP-N-acetylmuramate dehydrogenase: Q7C_867.

[Tryptophan biosynthesis, chorismate => tryptophan (module M00023, complete in this genome)]
(1) Chorismate <=> Anthranilate. Chorismate + Ammonia <=> Anthranilate + Pyruvate + H2O (R00985, EC 4.1.3.27). Catalysed by anthranilate synthase component I: Q7C_211; anthranilate synthase component II: Q7C_212. Alternatively: Chorismate + L-Glutamine <=> Anthranilate + Pyruvate + L-Glutamate (R00986, EC 4.1.3.27). Catalysed by anthranilate synthase component I: Q7C_211; anthranilate synthase component II: Q7C_212.
(2) Anthranilate <=> N-(5-Phospho-D-ribosyl)anthranilate. N-(5-Phospho-D-ribosyl)anthranilate + Diphosphate <=> Anthranilate + 5-Phospho-alpha-D-ribose 1-diphosphate (R01073, EC 2.4.2.18). Catalysed by anthranilate phosphoribosyltransferase: Q7C_213.
(3) N-(5-Phospho-D-ribosyl)anthranilate <=> 1-(2-Carboxyphenylamino)-1-deoxy-D-ribulose 5-phosphate (R03509, EC 5.3.1.24). Catalysed by phosphoribosylanthranilate isomerase: Q7C_2525.
(4) 1-(2-Carboxyphenylamino)-1-deoxy-D-ribulose 5-phosphate <=> Indoleglycerol phosphate. 1-(2-Carboxyphenylamino)-1-deoxy-D-ribulose 5-phosphate <=> Indoleglycerol phosphate + CO2 + H2O (R03508, EC 4.1.1.48). Catalysed by indole-3-glycerol phosphate synthase: Q7C_214.
(5) Indoleglycerol phosphate <=> L-Tryptophan. L-Serine + Indoleglycerol phosphate <=> L-Tryptophan + D-Glyceraldehyde 3-phosphate + H2O (R02722, EC 4.2.1.20). Catalysed by tryptophan synthase alpha chain: Q7C_2527; tryptophan synthase beta chain: Q7C_2526.

[Glycolysis, core module involving three-carbon compounds (module M00002, complete in this genome)]
(1) Glycerone phosphate <=> D-Glyceraldehyde 3-phosphate. D-Glyceraldehyde 3-phosphate <=> Glycerone phosphate (R01015, EC 5.3.1.1). Catalysed by triosephosphate isomerase (TIM): Q7C_1215.
(2) D-Glyceraldehyde 3-phosphate <=> 3-Phospho-D-glyceroyl phosphate. D-Glyceraldehyde 3-phosphate + Orthophosphate + NAD+ <=> 3-Phospho-D-glyceroyl phosphate + NADH + H+ (R01061, EC 1.2.1.12). Catalysed by glyceraldehyde 3-phosphate dehydrogenase (phosphorylating): Q7C_2152.
(3) 3-Phospho-D-glyceroyl phosphate <=> 3-Phospho-D-glycerate. ATP + 3-Phospho-D-glycerate <=> ADP + 3-Phospho-D-glyceroyl phosphate (R01512, EC 2.7.2.3). Catalysed by phosphoglycerate kinase: Q7C_2153.
(4) 3-Phospho-D-glycerate <=> 2-Phospho-D-glycerate. 2-Phospho-D-glycerate <=> 3-Phospho-D-glycerate (R01518, EC 5.4.2.12). Catalysed by 2,3-bisphosphoglycerate-independent phosphoglycerate mutase: Q7C_2008.
(5) 2-Phospho-D-glycerate <=> Phosphoenolpyruvate. 2-Phospho-D-glycerate <=> Phosphoenolpyruvate + H2O (R00658, EC 4.2.1.11). Catalysed by enolase 1/2/3: Q7C_289.
(6) Phosphoenolpyruvate <=> Pyruvate. ATP + Pyruvate <=> ADP + Phosphoenolpyruvate (R00200, EC 2.7.1.40). Catalysed by pyruvate kinase: Q7C_2154.

[Threonine biosynthesis, aspartate => homoserine => threonine (module M00018, complete in this genome)]
(1) L-Aspartate <=> 4-Phospho-L-aspartate. Reaction R00480 (Q7C_223, Q7C_342), as in step 1 of module M00016.
(2) 4-Phospho-L-aspartate <=> L-Aspartate 4-semialdehyde. Reaction R02291 (Q7C_2522), as in step 2 of module M00016.
(3) L-Aspartate 4-semialdehyde <=> L-Homoserine. L-Homoserine + NAD+ <=> L-Aspartate 4-semialdehyde + NADH + H+ (R01773, EC 1.1.1.3). Catalysed by homoserine dehydrogenase: Q7C_1341. Alternatively: L-Homoserine + NADP+ <=> L-Aspartate 4-semialdehyde + NADPH + H+ (R01775, EC 1.1.1.3). Catalysed by homoserine dehydrogenase: Q7C_1341.
(4) L-Homoserine <=> O-Phospho-L-homoserine. ATP + L-Homoserine <=> ADP + O-Phospho-L-homoserine (R01771, EC 2.7.1.39). Catalysed by homoserine kinase type II: Q7C_2236.
(5) O-Phospho-L-homoserine <=> L-Threonine. O-Phospho-L-homoserine + H2O <=> L-Threonine + Orthophosphate (R01466, EC 4.2.3.1). Catalysed by threonine synthase: Q7C_1340.

[Pyrimidine deoxyribonucleotide biosynthesis, UDP => dTTP (module M00938, complete in this genome)]
(1) UDP <=> dUDP. Reaction R02018 (Q7C_2622, Q7C_2621), as in step 7 of module M00053.
(2) dUDP <=> dUTP. Reaction R02331 (Q7C_1011), as in step 8 of module M00053.
(3) dUTP <=> dUMP. dUTP + H2O <=> dUMP + Diphosphate (R02100, EC 3.6.1.23). Catalysed by dUTP diphosphatase: Q7C_2283.
(4) dUMP <=> dTMP. dUMP + 5,10-Methylenetetrahydrofolate <=> Dihydrofolate + dTMP (R02101, EC 2.1.1.45). Catalysed by thymidylate synthase: Q7C_1806.
(5) dTMP <=> dTDP. ATP + dTMP <=> ADP + dTDP (R02094, EC 2.7.4.9). Catalysed by dTMP kinase: Q7C_2687.
(6) dTDP <=> dTTP. ATP + dTDP <=> ADP + dTTP (R02093, EC 2.7.4.6). Catalysed by nucleoside-diphosphate kinase: Q7C_1011.

[Ornithine biosynthesis, glutamate => ornithine (module M00028, complete in this genome)]
(1) L-Glutamate <=> N-Acetyl-L-glutamate. Acetyl-CoA + L-Glutamate <=> CoA + N-Acetyl-L-glutamate (R00259, EC 2.3.1.1). Catalysed by glutamate N-acetyltransferase / amino-acid N-acetyltransferase: Q7C_858; amino-acid N-acetyltransferase: Q7C_1758.
(2) N-Acetyl-L-glutamate <=> N-Acetyl-L-glutamate 5-phosphate. ATP + N-Acetyl-L-glutamate <=> ADP + N-Acetyl-L-glutamate 5-phosphate (R02649, EC 2.7.2.8). Catalysed by acetylglutamate kinase: Q7C_2285.
(3) N-Acetyl-L-glutamate 5-phosphate <=> N-Acetyl-L-glutamate 5-semialdehyde. N-Acetyl-L-glutamate 5-semialdehyde + Orthophosphate + NADP+ <=> N-Acetyl-L-glutamate 5-phosphate + NADPH + H+ (R03443, EC 1.2.1.38). Catalysed by N-acetyl-gamma-glutamyl-phosphate reductase: Q7C_1827.
(4) N-Acetyl-L-glutamate 5-semialdehyde <=> N-Acetylornithine. N-Acetylornithine + 2-Oxoglutarate <=> N-Acetyl-L-glutamate 5-semialdehyde + L-Glutamate (R02283, EC 2.6.1.11). Catalysed by acetylornithine/N-succinyldiaminopimelate aminotransferase: Q7C_2660.
(5) N-Acetylornithine <=> L-Ornithine. N-Acetylornithine + L-Glutamate <=> L-Ornithine + N-Acetyl-L-glutamate (R02282, EC 2.3.1.35). Catalysed by glutamate N-acetyltransferase / amino-acid N-acetyltransferase: Q7C_858.

[Guanine ribonucleotide biosynthesis, IMP => GDP,GTP (module M00050, complete in this genome)]
(1) IMP <=> Xanthosine 5'-phosphate. IMP + NAD+ + H2O <=> Xanthosine 5'-phosphate + NADH + H+ (R01130, EC 1.1.1.205). Catalysed by IMP dehydrogenase: Q7C_1510.
(2) Xanthosine 5'-phosphate <=> GMP. ATP + Xanthosine 5'-phosphate + Ammonia <=> AMP + Diphosphate + GMP (R01230, EC 6.3.5.2). Catalysed by GMP synthase (glutamine-hydrolysing): Q7C_1511. Alternatively: ATP + Xanthosine 5'-phosphate + L-Glutamine + H2O <=> AMP + Diphosphate + GMP + L-Glutamate (R01231, EC 6.3.5.2). Catalysed by GMP synthase (glutamine-hydrolysing): Q7C_1511.
(3) GMP <=> GDP. ATP + GMP <=> ADP + GDP (R00332, EC 2.7.4.8). Catalysed by guanylate kinase: Q7C_1327.
(4) GDP <=> GTP. ATP + GDP <=> ADP + GTP (R00330, EC 2.7.4.6). Catalysed by nucleoside-diphosphate kinase: Q7C_1011.

[Pyrimidine ribonucleotide biosynthesis, UMP => UDP/UTP,CDP/CTP (module M00052, complete in this genome)]
(1) UMP <=> UDP. ATP + UMP <=> ADP + UDP (R00158, EC 2.7.4.22). Catalysed by uridylate kinase: Q7C_721.
(2) UDP <=> UTP. ATP + UDP <=> ADP + UTP (R00156, EC 2.7.4.6). Catalysed by nucleoside-diphosphate kinase: Q7C_1011.
(3) UTP <=> CTP. ATP + UTP + Ammonia <=> ADP + Orthophosphate + CTP (R00571, EC 6.3.4.2). Catalysed by CTP synthase: Q7C_291. Alternatively: ATP + UTP + L-Glutamine + H2O <=> ADP + Orthophosphate + CTP + L-Glutamate (R00573, EC 6.3.4.2). Catalysed by CTP synthase: Q7C_291.
(4) CTP <=> CDP. ATP + CDP <=> ADP + CTP (R00570, EC 2.7.4.6). Catalysed by nucleoside-diphosphate kinase: Q7C_1011.

[Ectoine biosynthesis, aspartate => ectoine (module M00033, complete in this genome)]
(1) L-Aspartate <=> 4-Phospho-L-aspartate. Reaction R00480 (Q7C_223, Q7C_342), as in step 1 of module M00016.
(2) 4-Phospho-L-aspartate <=> L-Aspartate 4-semialdehyde. Reaction R02291 (Q7C_2522), as in step 2 of module M00016.
(3) L-Aspartate 4-semialdehyde <=> L-2,4-Diaminobutanoate. L-Glutamate + L-Aspartate 4-semialdehyde <=> 2-Oxoglutarate + L-2,4-Diaminobutanoate (R06977, EC 2.6.1.76). Catalysed by diaminobutyrate-2-oxoglutarate transaminase: Q7C_344, Q7C_666.
(4) L-2,4-Diaminobutanoate <=> N(gamma)-Acetyldiaminobutyrate. L-2,4-Diaminobutanoate + Acetyl-CoA <=> N(gamma)-Acetyldiaminobutyrate + CoA (R06978, EC 2.3.1.178). Catalysed by L-2,4-diaminobutyric acid acetyltransferase: Q7C_345.
(5) N(gamma)-Acetyldiaminobutyrate <=> Ectoine. N(gamma)-Acetyldiaminobutyrate <=> H2O + Ectoine (R06979, EC 4.2.1.108). Catalysed by L-ectoine synthase: Q7C_343.

[NAD biosynthesis, aspartate => quinolinate => NAD (module M00115, complete in this genome)]
(1) L-Aspartate <=> Iminoaspartate. L-Aspartate + Oxygen <=> Iminoaspartate + Hydrogen peroxide (R00481, EC 1.4.3.16). Catalysed by L-aspartate oxidase: Q7C_430.
(2) Iminoaspartate <=> Quinolinate. Quinolinate + 2 H2O + Orthophosphate <=> Iminoaspartate + Glycerone phosphate (R04292, EC 2.5.1.72). Catalysed by quinolinate synthase: Q7C_2220.
(3) Quinolinate <=> Nicotinate D-ribonucleotide. Nicotinate D-ribonucleotide + Diphosphate + CO2 <=> Quinolinate + 5-Phospho-alpha-D-ribose 1-diphosphate (R03348, EC 2.4.2.19). Catalysed by nicotinate-nucleotide pyrophosphorylase (carboxylating): Q7C_281.
(4) Nicotinate D-ribonucleotide <=> Deamino-NAD+. ATP + Nicotinate D-ribonucleotide <=> Diphosphate + Deamino-NAD+ (R03005, EC 2.7.7.18). Catalysed by nicotinate-nucleotide adenylyltransferase: Q7C_595.
(5) Deamino-NAD+ <=> NAD+. ATP + Deamino-NAD+ + L-Glutamine + H2O <=> AMP + Diphosphate + NAD+ + L-Glutamate (R00257, EC 6.3.5.1). Catalysed by NAD+ synthase (glutamine-hydrolysing): Q7C_442.

[Coenzyme A biosynthesis, pantothenate => CoA (module M00120, complete in this genome)]
(1) Pantothenate <=> D-4'-Phosphopantothenate. ATP + Pantothenate <=> ADP + D-4'-Phosphopantothenate (R03018, EC 2.7.1.33). Catalysed by type III pantothenate kinase: Q7C_619.
(2) D-4'-Phosphopantothenate <=> (R)-4'-Phosphopantothenoyl-L-cysteine. CTP + D-4'-Phosphopantothenate + L-Cysteine <=> CMP + Diphosphate + (R)-4'-Phosphopantothenoyl-L-cysteine (R04231, EC 6.3.2.5). Catalysed by phosphopantothenoylcysteine decarboxylase / phosphopantothenate---cysteine ligase: Q7C_2282.
(3) (R)-4'-Phosphopantothenoyl-L-cysteine <=> Pantetheine 4'-phosphate. (R)-4'-Phosphopantothenoyl-L-cysteine <=> Pantetheine 4'-phosphate + CO2 (R03269, EC 4.1.1.36). Catalysed by phosphopantothenoylcysteine decarboxylase / phosphopantothenate---cysteine ligase: Q7C_2282.
(4) Pantetheine 4'-phosphate <=> Dephospho-CoA. ATP + Pantetheine 4'-phosphate <=> Diphosphate + Dephospho-CoA (R03035, EC 2.7.7.3). Catalysed by pantetheine-phosphate adenylyltransferase: Q7C_602.
(5) Dephospho-CoA <=> CoA. ATP + Dephospho-CoA <=> ADP + CoA (R00130, EC 2.7.1.24). Catalysed by dephospho-CoA kinase: Q7C_2225.

[Biotin biosynthesis, pimeloyl-ACP/CoA => biotin (module M00123, complete in this genome)]
(1) Pimeloyl-[acyl-carrier protein] <=> 8-Amino-7-oxononanoate. Pimeloyl-[acyl-carrier protein] + L-Alanine <=> 8-Amino-7-oxononanoate + Acyl-carrier protein + CO2 (R10124, EC 2.3.1.47). Catalysed by 8-amino-7-oxononanoate synthase: Q7C_1316.
(2) New starting compound: Pimeloyl-CoA <=> 8-Amino-7-oxononanoate. Pimeloyl-CoA + L-Alanine <=> 8-Amino-7-oxononanoate + CoA + CO2 (R03210, EC 2.3.1.47). Catalysed by 8-amino-7-oxononanoate synthase: Q7C_1316.
(3) 8-Amino-7-oxononanoate <=> 7,8-Diaminononanoate. S-Adenosyl-L-methionine + 8-Amino-7-oxononanoate <=> S-Adenosyl-4-methylthio-2-oxobutanoate + 7,8-Diaminononanoate (R03231, EC 2.6.1.62). Catalysed by adenosylmethionine---8-amino-7-oxononanoate aminotransferase: Q7C_309.
(4) 7,8-Diaminononanoate <=> Dethiobiotin. ATP + 7,8-Diaminononanoate + CO2 <=> ADP + Orthophosphate + Dethiobiotin (R03182, EC 6.3.3.3). Catalysed by dethiobiotin synthetase: Q7C_1313.
(5) Dethiobiotin <=> Biotin. Dethiobiotin + Sulfur donor + 2 S-Adenosyl-L-methionine + 2 e- + 2 H+ <=> Biotin + 2 L-Methionine + 2 5'-Deoxyadenosine (R01078, EC 2.8.1.6). Catalysed by biotin synthase: Q7C_1317.

[Molybdenum cofactor biosynthesis, GTP => molybdenum cofactor (module M00880, complete in this genome)]
(1) GTP <=> (8S)-3',8-Cyclo-7,8-dihydroguanosine 5'-triphosphate. GTP + S-Adenosyl-L-methionine + Reduced acceptor <=> (8S)-3',8-Cyclo-7,8-dihydroguanosine 5'-triphosphate + 5'-Deoxyadenosine + L-Methionine + Acceptor (R09394, EC 4.1.99.22). Catalysed by GTP 3',8-cyclase: Q7C_59.
(2) (8S)-3',8-Cyclo-7,8-dihydroguanosine 5'-triphosphate <=> Precursor Z. (8S)-3',8-Cyclo-7,8-dihydroguanosine 5'-triphosphate + H2O <=> Precursor Z + Diphosphate (R11372, EC 4.6.1.17). Catalysed by cyclic pyranopterin monophosphate synthase: Q7C_1461.
(3) Precursor Z <=> Molybdopterin. Precursor Z + 2 Thiocarboxy-[sulfur-carrier protein] <=> Molybdopterin + 2 Sulfur-carrier protein (R09395, EC 2.8.1.12). Catalysed by molybdopterin synthase catalytic subunit: Q7C_1463.
(4) Molybdopterin <=> Adenylated molybdopterin. ATP + Molybdopterin <=> Diphosphate + Adenylated molybdopterin (R09726, EC 2.7.7.75). Catalysed by molybdopterin adenylyltransferase: Q7C_894.
(5) Adenylated molybdopterin <=> Molybdoenzyme molybdenum cofactor. Adenylated molybdopterin + Molybdate <=> Molybdoenzyme molybdenum cofactor + AMP + H2O (R09735, EC 2.10.1.1). Catalysed by molybdopterin molybdotransferase: Q7C_683.

[Adenine ribonucleotide biosynthesis, IMP => ADP,ATP (module M00049, complete in this genome)]
(1) IMP <=> N6-(1,2-Dicarboxyethyl)-AMP. GTP + IMP + L-Aspartate <=> GDP + Orthophosphate + N6-(1,2-Dicarboxyethyl)-AMP (R01135, EC 6.3.4.4). Catalysed by adenylosuccinate synthase: Q7C_2438.
(2) N6-(1,2-Dicarboxyethyl)-AMP <=> AMP. N6-(1,2-Dicarboxyethyl)-AMP <=> Fumarate + AMP (R01083, EC 4.3.2.2). Catalysed by adenylosuccinate lyase: Q7C_110.
(3) AMP <=> ADP. ATP + AMP <=> 2 ADP (R00127, EC 2.7.4.3). Catalysed by adenylate kinase: Q7C_1301.
(4) ADP <=> ATP. ATP + NDP <=> ADP + Nucleoside triphosphate (R00331, EC 2.7.4.6). Catalysed by nucleoside-diphosphate kinase: Q7C_1011.

[CMP-KDO biosynthesis, ribulose-5P => CMP-KDO (module M00063, complete in this genome)]
(1) D-Ribulose 5-phosphate <=> D-Arabinose 5-phosphate. D-Arabinose 5-phosphate <=> D-Ribulose 5-phosphate (R01530, EC 5.3.1.13). Catalysed by arabinose-5-phosphate isomerase: Q7C_1503.
(2) D-Arabinose 5-phosphate <=> 3-Deoxy-D-manno-octulosonate 8-phosphate. 3-Deoxy-D-manno-octulosonate 8-phosphate + Orthophosphate <=> Phosphoenolpyruvate + D-Arabinose 5-phosphate + H2O (R03254, EC 2.5.1.55). Catalysed by 2-dehydro-3-deoxyphosphooctonate aldolase (KDO 8-P synthase): Q7C_290.
(3) 3-Deoxy-D-manno-octulosonate 8-phosphate <=> 3-Deoxy-D-manno-octulosonate. 3-Deoxy-D-manno-octulosonate 8-phosphate + H2O <=> 3-Deoxy-D-manno-octulosonate + Orthophosphate (R03350, EC 3.1.3.45). Catalysed by 3-deoxy-D-manno-octulosonate 8-phosphate phosphatase (KDO 8-P phosphatase): Q7C_1504.
(4) 3-Deoxy-D-manno-octulosonate <=> CMP-3-deoxy-D-manno-octulosonate. CTP + 3-Deoxy-D-manno-octulosonate <=> Diphosphate + CMP-3-deoxy-D-manno-octulosonate (R03351, EC 2.7.7.38). Catalysed by 3-deoxy-manno-octulosonate cytidylyltransferase (CMP-KDO synthetase): Q7C_1293.

[C1-unit interconversion, prokaryotes (module M00140, complete in this genome)]
(1) Tetrahydrofolate <=> 5,10-Methylenetetrahydrofolate. 5,10-Methylenetetrahydrofolate + Glycine + H2O <=> Tetrahydrofolate + L-Serine (R00945, EC 2.1.2.1). Catalysed by glycine hydroxymethyltransferase: Q7C_2440.
(2) 5,10-Methylenetetrahydrofolate <=> 5,10-Methenyltetrahydrofolate. 5,10-Methylenetetrahydrofolate + NADP+ <=> 5,10-Methenyltetrahydrofolate + NADPH (R01220, EC 1.5.1.5). Catalysed by methylenetetrahydrofolate/methylenetetrahydromethanopterin dehydrogenase (NADP+): Q7C_2202; methylenetetrahydrofolate dehydrogenase (NADP+) / methenyltetrahydrofolate cyclohydrolase: Q7C_775.
(3) 5,10-Methenyltetrahydrofolate <=> 10-Formyltetrahydrofolate. 5,10-Methenyltetrahydrofolate + H2O <=> 10-Formyltetrahydrofolate + H+ (R01655, EC 3.5.4.9). Catalysed by methylenetetrahydrofolate dehydrogenase (NADP+) / methenyltetrahydrofolate cyclohydrolase: Q7C_775.
(4) 10-Formyltetrahydrofolate <=> Tetrahydrofolate. Tetrahydrofolate + Formate + ATP <=> ADP + Orthophosphate + 10-Formyltetrahydrofolate (R00943, EC 6.3.4.3). Catalysed by formate--tetrahydrofolate ligase: Q7C_2372.

[Entner-Doudoroff pathway, glucose-6P => glyceraldehyde-3P + pyruvate (module M00008, complete in this genome)]
(1) beta-D-Glucose 6-phosphate <=> D-Glucono-1,5-lactone 6-phosphate. Reaction R02736 (Q7C_1250), as in step 1 of module M00004.
(2) D-Glucono-1,5-lactone 6-phosphate <=> 6-Phospho-D-gluconate. Reaction R02035 (Q7C_1280), as in step 2 of module M00004.
(3) 6-Phospho-D-gluconate <=> 2-Dehydro-3-deoxy-6-phospho-D-gluconate. 6-Phospho-D-gluconate <=> 2-Dehydro-3-deoxy-6-phospho-D-gluconate + H2O (R02036, EC 4.2.1.12). Catalysed by phosphogluconate dehydratase: Q7C_2534.
(4) 2-Dehydro-3-deoxy-6-phospho-D-gluconate <=> D-Glyceraldehyde 3-phosphate + Pyruvate (R05605, EC 4.1.2.14). Catalysed by 2-dehydro-3-deoxyphosphogluconate aldolase / (4S)-4-hydroxy-2-oxoglutarate aldolase: Q7C_2535.

[Leucine biosynthesis, 2-oxoisovalerate => 2-oxoisocaproate (module M00432, complete in this genome)]
(1) 3-Methyl-2-oxobutanoic acid + Acetyl-CoA <=> alpha-Isopropylmalate. alpha-Isopropylmalate + CoA <=> Acetyl-CoA + 3-Methyl-2-oxobutanoic acid + H2O (R01213, EC 2.3.3.13). Catalysed by 2-isopropylmalate synthase: Q7C_1308.
(2) alpha-Isopropylmalate => (2R,3S)-3-Isopropylmalate. alpha-Isopropylmalate <=> 2-Isopropylmaleate + H2O (R03968, EC 4.2.1.33). Catalysed by 3-isopropylmalate/(R)-2-methylmalate dehydratase large subunit: Q7C_1684; 3-isopropylmalate/(R)-2-methylmalate dehydratase small subunit: Q7C_2520. Then: (2R,3S)-3-Isopropylmalate <=> 2-Isopropylmaleate + H2O (R04001, EC 4.2.1.33). Catalysed by 3-isopropylmalate/(R)-2-methylmalate dehydratase large subunit: Q7C_1684; 3-isopropylmalate/(R)-2-methylmalate dehydratase small subunit: Q7C_2520.
(3) (2R,3S)-3-Isopropylmalate <=> 4-Methyl-2-oxopentanoate. (2R,3S)-3-Isopropylmalate + NAD+ <=> (2S)-2-Isopropyl-3-oxosuccinate + NADH + H+ (R04426, EC 1.1.1.85). Catalysed by 3-isopropylmalate dehydrogenase: Q7C_2521. Then: 4-Methyl-2-oxopentanoate + CO2 <=> (2S)-2-Isopropyl-3-oxosuccinate (R01652). Non-enzymatic.

[Fatty acid biosynthesis, initiation (module M00082, complete in this genome)]
(1) Acetyl-CoA <=> Malonyl-CoA. ATP + Acetyl-CoA + HCO3- <=> ADP + Orthophosphate + Malonyl-CoA (R00742, EC 6.4.1.2). Catalysed by acetyl-CoA carboxylase, biotin carboxylase subunit: Q7C_1822; acetyl-CoA carboxylase carboxyl transferase subunit alpha: Q7C_293; acetyl-CoA carboxylase carboxyl transferase subunit beta: Q7C_2528; acetyl-CoA carboxylase biotin carboxyl carrier protein: Q7C_1821.
